AU3 (SystemsBioinformatics/pub-data): map00332
Organism: Lactiplantibacillus plantarum WCFS1
5 reactions and 4 genes.

reaction | equation | compartment | EC | gene rule | PMID
Proline dehydrogenase | FAD + L-Proline -> FADH2 + H+ + 1-Pyrroline-5-carboxylate | cytosol | 1.5.-.-, 1.5.99.8 | lp_3092 | -
Glutamate 5-kinase | ATP C10H12N5O13P3 + L-Glutamate -> ADP C10H12N5O10P2 + L-Glutamate 5-phosphate | cytosol | 2.7.2.11 | lp_0016 | -
Glutamate 5 semialdehyde dehydrogenase | H+ + L-Glutamate 5-phosphate + NADH -> NAD+ + L-Glutamate 5-semialdehyde + Phosphate | cytosol | 1.2.1.41 | lp_0017 | -
Glutamate-5-semialdehyde dehydrogenase | L-Glutamate 5-phosphate + NADPH + H+ -> Phosphate + L-Glutamate 5-semialdehyde + NADP+ | cytosol | 1.2.1.41 | lp_0017 | -
Acyl Carrier Protein Synthase | H2O + CoA -> 2 H+ + Adenosine 3',5'-bisphosphate + Pantetheine 4'-phosphate | cytosol | 3, 3.6.1.- | lp_0522 | -